# Protein export - Burkholderiales bacterium GJ-E10
KEGG pathway bbag03060
Organism: Burkholderiales bacterium GJ-E10 (Prokaryotes > Bacteria > Betaproteobacteria > unclassified Burkholderiales)
Genes are placed on KEGG's reference pathway by orthology. The organism may not use every step.
Only part of this genome's gene assignments is listed here.
Class: Genetic Information Processing > Folding, sorting and degradation

[Genes]
  E1O_16820: arsenical pump-driving ATPase [K01551; EC 7.3.2.7, 7.3.-.-]
  E1O_23510: preprotein translocase subunit SecA [K03070; EC 7.4.2.8]
  E1O_27270: preprotein translocase subunit SecB [K03071]
  E1O_22790: preprotein translocase subunit SecD [K03072]
  E1O_25370: preprotein translocase subunit SecE [K03073]
  E1O_22800: preprotein translocase subunit SecF [K03074]
  E1O_07220: preprotein translocase subunit SecG [K03075]
  E1O_30120: preprotein translocase subunit SecY [K03076]
  E1O_17740: signal peptidase I [K03100; EC 3.4.21.89]
  E1O_18400: lipoprotein signal peptidase [K03101; EC 3.4.23.36]
  E1O_30810: signal recognition particle protein [K03106; EC 3.6.5.4]
  E1O_28920: fused signal recognition particle receptor [K03110]
  E1O_23280: sec-independent protein translocase protein TatA [K03116]
  E1O_23270: sec-independent protein translocase protein TatB [K03117]
  E1O_23260: sec-independent protein translocase protein TatC [K03118]
  E1O_22780: preprotein translocase subunit YajC [K03210]
  E1O_27930: YidC/Oxa1 family membrane protein insertase [K03217]
